A KEGG organism pathway
Organism: Escherichia coli SMS-3-5 (environmental) (Prokaryotes > Bacteria > Enterobacteria > Escherichia)
Genes are placed on KEGG's reference pathway by orthology. The organism may not use every step.

Interactions and regulation (reference wiring, genes placed by orthology):
* ompF activates beta-Lactam antibiotics.
* beta-Lactam antibiotics inhibits mrcA, mrdA, ftsI and the complex of eefB/EcSMS35_0505 [acrB] + eefA/acrA + tolC/eefC.
* beta-Lactam antibiotics indirectly activates EcSMS35_0474 [ampG] and mppA group (mppA, oppA, oppB, oppC, oppD, oppF).
* mppA group indirectly activates nagZ.
* EcSMS35_0474 [ampG] indirectly activates nagZ.
* ompC activates beta-Lactam antibiotics.
* ampC inhibits beta-Lactam antibiotics.
* blaT inhibits beta-Lactam antibiotics.

Genes:
* ompF (EcSMS35_2191): outer membrane protein F [K09476]
* ompC (EcSMS35_2364): outer membrane protein C [K09475]
* EcSMS35_0474: AmpG family permease [K08218]
* nagZ (EcSMS35_2019): beta-N-acetylhexosaminidase [K01207; EC 3.2.1.52]
* ampC (EcSMS35_4621): beta-lactamase precursor [K01467; EC 3.5.2.6]
* mppA (EcSMS35_1792): periplasmic murein peptide-binding protein [K15580]
* oppA (EcSMS35_1897): oligopeptide ABC transporter, periplasmic oligopeptide-binding protein [K15580]
* oppB (EcSMS35_1896): oligopeptide ABC transporter, permease protein OppB [K15581]
* oppC (EcSMS35_1895): oligopeptide ABC transporter, permease protein OppC [K15582]
* oppD (EcSMS35_1894): oligopeptide ABC transporter, ATP-binding protein OppD [K15583]
* oppF (EcSMS35_1893): oligopeptide ABC transporter, ATP-binding protein OppF [K10823]
* EcSMS35_0289: conserved hypothetical protein [K18148]
* eefA (EcSMS35_1836): multidrug efflux transport protein EefA [K03585]
* acrA (EcSMS35_0506): acriflavine resistance protein A [K03585]
* EcSMS35_0505: acriflavine resistance protein B [K18138]
* eefB (EcSMS35_1835): multidrug efflux transport protein EefB [K18138]
* eefC (EcSMS35_1834): multidrug efflux outer membrane protein EefC [K18139]
* tolC (EcSMS35_3330): outer membrane protein TolC [K12340]
* mrcA (EcSMS35_3673): penicillin-binding protein 1A [K05366; EC 2.4.99.28, 3.4.16.4]
* mrdA (EcSMS35_0655): penicillin-binding protein 2 [K05515; EC 3.4.16.4]
* ftsI (EcSMS35_0089): peptidoglycan synthetase FtsI [K03587; EC 3.4.16.4]
* blaT (EcSMS35_A0130): beta-lactamase TEM [K18698; EC 3.5.2.6]

This pathway is beta-Lactam resistance - Escherichia coli SMS-3-5 (environmental).
KEGG pathway ecm01501
Class: Human Diseases > Drug resistance: antimicrobial

The beta-lactam antibiotics are the most widely used group of antibiotics, which exert their effect by interfering with the structural crosslinking of peptidoglycans in bacterial cell walls. Over the past decades, a rapid increase in the number of beta-lactam-resistant clinical isolates is observed. Bacterial resistance to beta-lactam antibiotics can be achieved by any of the following strategies: producing inactivating enzymes called beta-lactamases, altering the beta-lactam targets of penicillin-binding proteins (PBPs), reducing transport of beta-lactams into the periplasmic space via changes in porins, and using the mechanisms for exclusion of beta-lactams by way of efflux pumps. Resistance may result from intrinsic properties of organisms, through gene mutations, and through plasmid- and transposon-specified genes.
